Reactions with no subsystem in Synechococcus sp. CC9311 (part 1 of 2)
Subsystem of KBase model GCF_000014585.1, a genome-scale metabolic model of Synechococcus sp. CC9311. It holds 197 reactions and 171 genes.

1. FACOAL160(ISO), EC 6.2.1.3
   ATP + CoA + fa6 -> PPi + AMP + fa6coa  (cytosol)
   Genes: SYNC_RS06875 and SYNC_RS02905

2. isohexadecanoyl-1-acylglycerol-3-phosphate O-acyltransferase, EC 2.3.1.51
   fa6coa + 1-isohexadecanoyl-sn-glycerol 3-phosphate -> CoA + H+ + 1,2-diisohexadecanoyl-sn-glycerol 3-phosphate  (cytosol)
   Genes: SYNC_RS11925

3. isohexadecanoyl-phosphatidate cytidylyltransferase, EC 2.7.7.41
   CTP + 1,2-diisohexadecanoyl-sn-glycerol 3-phosphate <-> PPi + H+ + CDP-1,2-diisohexadecanoylglycerol  (cytosol)
   Genes: SYNC_RS04790

4. isohexadecanoyl-CDPdiacylglycerol:sn-glycerol-3-phosphate 3-phosphatidyltransferase, EC 2.7.8.5
   Glycerol-3-phosphate + CDP-1,2-diisohexadecanoylglycerol <-> CMP + Diisohexadecanoylphosphatidylglycerophosphate  (cytosol)
   Genes: SYNC_RS08005

5. isohexadecanoyl-Diacylglycerol kinase, EC 2.7.1.107
   ATP + 1,2-Diisohexadecanoyl-sn-glycerol <-> ADP + 1,2-diisohexadecanoyl-sn-glycerol 3-phosphate  (cytosol)
   Genes: SYNC_RS12230

6. isohexadecanoyl-glycerol-3-phosphate O-acyltransferase, EC 2.3.1.15
   Glycerol-3-phosphate + fa6coa -> CoA + 1-isohexadecanoyl-sn-glycerol 3-phosphate  (cytosol)
   Genes: SYNC_RS11910 and SYNC_RS10100

7. 14-methyl-pentadecanoyl-ACP:[acyl-carrier-protein] transferase, EC 2.3.1.0
   CoA + 2 H+ + 14-methyl-pentadecanoyl-ACP <-> fa6coa + ACP  (cytosol)
   Genes: SYNC_RS13495 and SYNC_RS11920

8. [Acyl-carrier-protein] acetyltransferase
   CoA + Myristoyl-ACP <-> Myristoyl-CoA + ACP  (cytosol)
   Genes: SYNC_RS13495 and SYNC_RS11920

9. myristoyl-glycerol-3-phosphate O-acyltransferase, EC 2.3.1.15
   Glycerol-3-phosphate + Myristoyl-CoA -> CoA + 1-tetradecanoyl-sn-glycerol 3-phosphate  (cytosol)
   Genes: SYNC_RS11910 and SYNC_RS10100

10. myristoyl-1-acylglycerol-3-phosphate O-acyltransferase, EC 2.3.1.51
   H+ + Myristoyl-CoA + 1-tetradecanoyl-sn-glycerol 3-phosphate -> CoA + 1,2-ditetradecanoyl-sn-glycerol 3-phosphate  (cytosol)
   Genes: SYNC_RS11925

11. stearyl-ACP:[acyl-carrier-protein] transferase, EC 2.3.1.3
   CoA + H+ + Octodecanoyl-ACP <-> strcoa + ACP  (cytosol)
   Genes: SYNC_RS13495 and SYNC_RS11920

12. stearoyl-1-acylglycerol-3-phosphate O-acyltransferase, EC 2.3.1.51
   H+ + strcoa + 1-octadecanoyl-sn-glycerol 3-phosphate -> CoA + 1,2-dioctadecanoyl-sn-glycerol 3-phosphate  (cytosol)
   Genes: SYNC_RS11925

13. 13-methyl-tetra-decanoyl-ACP:[acyl-carrier-protein] transferase, EC 2.3.1.0
   CoA + 2 H+ + 13-methyl-tetra-decanoyl-ACP <-> fa3coa + ACP  (cytosol)
   Genes: SYNC_RS13495 and SYNC_RS11920

14. isopentadecanoyl-glycerol-3-phosphate O-acyltransferase, EC 2.3.1.15
   Glycerol-3-phosphate + fa3coa -> CoA + 1-isopentadecanoyl-sn-glycerol 3-phosphate  (cytosol)
   Genes: SYNC_RS11910 and SYNC_RS10100

15. isopentadecanoyl-1-acylglycerol-3-phosphate O-acyltransferase, EC 2.3.1.51
   fa3coa + 1-isopentadecanoyl-sn-glycerol 3-phosphate -> CoA + H+ + 1,2-diisopentadecanoyl-sn-glycerol 3-phosphate  (cytosol)
   Genes: SYNC_RS11925

16. isopentadecanoyl-Diacylglycerol kinase, EC 2.7.1.107
   ATP + 1,2-Diisopentadecanoyl-sn-glycerol <-> ADP + 1,2-diisopentadecanoyl-sn-glycerol 3-phosphate  (cytosol)
   Genes: SYNC_RS12230

17. isopentadecanoyl-phosphatidate cytidylyltransferase, EC 2.7.7.41
   CTP + 1,2-diisopentadecanoyl-sn-glycerol 3-phosphate <-> PPi + H+ + CDP-1,2-diisopentadecanoylglycerol  (cytosol)
   Genes: SYNC_RS04790

18. isopentadecanoyl-CDPdiacylglycerol:sn-glycerol-3-phosphate 3-phosphatidyltransferase, EC 2.7.8.5
   Glycerol-3-phosphate + CDP-1,2-diisopentadecanoylglycerol <-> CMP + Diisopentadecanoylphosphatidylglycerophosphate  (cytosol)
   Genes: SYNC_RS08005

19. 2-methylbutanoyl-CoA:[acyl-carrier-protein] transferase, EC 2.3.1.0
   2-Methylbutyryl-CoA + ACP <-> CoA + H+ + 2-methylbutyryl-ACP  (cytosol)
   Genes: SYNC_RS13495 and SYNC_RS11920

20. 4-methyl-3-oxo-hexanoyl-ACP:malonyl-[acyl-carrier-protein] C-acyltransferase (decarboxylating), EC 2.3.1.0
   Malonyl-acyl-carrierprotein- + 2-methylbutyryl-ACP -> CO2 + ACP + 4-methyl-3-oxo-hexanoyl-ACP  (cytosol)
   Genes: SYNC_RS11915 and SYNC_RS00685

21. 2-methylpropionyl-CoA:[acyl-carrier-protein] transferase, EC 2.3.1.0
   Isobutyryl-CoA + ACP <-> CoA + H+ + isobutyryl-ACP  (cytosol)
   Genes: SYNC_RS13495 and SYNC_RS11920

22. 2-methylpropionyl-ACP:malonyl-[acyl-carrier-protein] C-acyltransferase (decarboxylating), EC 2.3.1.0
   Malonyl-acyl-carrierprotein- + isobutyryl-ACP -> CO2 + ACP + 4-methyl-3-oxo-pentanoyl-ACP  (cytosol)
   Genes: SYNC_RS11915 and SYNC_RS00685

23. 14-methyl-hexa-decanoyl-ACP:[acyl-carrier-protein] transferase, EC 2.3.1.0
   CoA + 2 H+ + 14-methyl-hexa-decanoyl-ACP <-> fa12coa + ACP  (cytosol)
   Genes: SYNC_RS13495 and SYNC_RS11920

24. anteisoheptadecanoyl-1-acylglycerol-3-phosphate O-acyltransferase, EC 2.3.1.51
   fa12coa + 1-anteisoheptadecanoyl-sn-glycerol 3-phosphate -> CoA + H+ + 1,2-dianteisoheptadecanoyl-sn-glycerol 3-phosphate  (cytosol)
   Genes: SYNC_RS11925

25. anteisoheptadecanoyl-Diacylglycerol kinase, EC 2.7.1.107
   ATP + 1,2-Dianteisoheptadecanoyl-sn-glycerol <-> ADP + 1,2-dianteisoheptadecanoyl-sn-glycerol 3-phosphate  (cytosol)
   Genes: SYNC_RS12230

26. anteisoheptadecanoyl-phosphatidate cytidylyltransferase, EC 2.7.7.41
   CTP + 1,2-dianteisoheptadecanoyl-sn-glycerol 3-phosphate <-> PPi + H+ + CDP-1,2-dianteisoheptadecanoylglycerol  (cytosol)
   Genes: SYNC_RS04790

27. anteisoheptadecanoyl-CDPdiacylglycerol:sn-glycerol-3-phosphate 3-phosphatidyltransferase, EC 2.7.8.5
   Glycerol-3-phosphate + CDP-1,2-dianteisoheptadecanoylglycerol <-> CMP + Dianteisoheptadecanoylphosphatidylglycerophosphate  (cytosol)
   Genes: SYNC_RS08005

28. anteisoheptadecanoyl-Phosphatidylglycerophosphate phosphohydrolase, EC 3.1.3.27
   H2O + Dianteisoheptadecanoylphosphatidylglycerophosphate -> Phosphate + H+ + Dianteisoheptadecanoylphosphatidylglycerol  (cytosol)

29. anteisoheptadecanoyl-cardiolipin synthase
   2 Dianteisoheptadecanoylphosphatidylglycerol -> Glycerol + Anteisoheptadecanoylcardiolipin (B. subtilis)  (cytosol)

30. GramNegativeBiomass auto biomass
   35.5403 H2O + 40.1102 ATP + 0.00309647 NAD + 0.00309647 NADP + 0.00309647 CoA + 0.00309647 FAD + 0.00309647 Pyridoxal phosphate + 0.00309647 S-Adenosyl-L-methionine + 0.219088 L-Glutamate + 0.00309647 Heme + 0.00309647 Mn2+ + 0.50987 Glycine + 0.00309647 Zn2+ + 0.427934 L-Alanine + 0.135407 GTP + 0.285438 L-Lysine + 0.200831 L-Aspartate + 0.00309647 GSH + 0.00309647 Sulfate + 0.246697 L-Arginine + 0.0841036 CTP + 0.219088 L-Glutamine + 0.179456 L-Serine + 0.00309647 TPP + 0.00309647 Cu2+ + 0.127801 L-Methionine + 0.0908319 UTP + 0.00309647 Ca2+ + 0.0472019 L-Tryptophan + 0.154519 L-Phenylalanine + 0.120677 L-Tyrosine + 0.0761465 L-Cysteine + 0.00309647 Tetrahydrofolate + 0.00309647 Cl- + 0.375389 L-Leucine + 0.0152513 dATP + 0.00309647 Putrescine + 0.0792636 L-Histidine + 0.184355 L-Proline + 0.200831 L-Asparagine + 0.00309647 Co2+ + 0.352233 L-Valine + 0.211073 L-Threonine + 0.00309647 Calomide + 0.00309647 10-Formyltetrahydrofolate + 0.00309647 K+ + 0.00309647 Riboflavin + 0.0167892 dGTP + 0.00309647 Mg + 0.00309647 Spermidine + 0.241799 L-Isoleucine + 0.00309647 5-Methyltetrahydrofolate + 0.0167892 dCTP + 0.0152513 TTP + 0.00309647 Siroheme + 0.0250106 Bactoprenyl diphosphate + 0.00309647 Fe2+ + 0.00309647 fe3 + 0.00309647 ACP + 0.00309647 2-Demethylmenaquinone 8 + 0.0250106 core oligosaccharide lipid A + 0.00309647 Menaquinone 8 + 0.010648 phosphatidylethanolamine dioctadecanoyl + 0.010648 Phosphatidylglycerol dioctadecanoyl + 0.00309647 Ubiquinone-8 + 0.0250106 Peptidoglycan polymer (n subunits) + 0.010648 Diisoheptadecanoylphosphatidylethanolamine + 0.010648 Dianteisoheptadecanoylphosphatidylethanolamine + 0.010648 Diisoheptadecanoylphosphatidylglycerol + 0.010648 Dianteisoheptadecanoylphosphatidylglycerol + 0.010648 Stearoylcardiolipin (B. subtilis) + 0.010648 Isoheptadecanoylcardiolipin (B. subtilis) + 0.010648 Anteisoheptadecanoylcardiolipin (B. subtilis) + Protein biosynthesis + DNA replication + RNA transcription -> 40 ADP + 39.9969 Phosphate + 0.484599 PPi + 40 H+ + 0.00309647 Dimethylbenzimidazole + 0.00309647 Cobinamide + Biomass + 0.00309647 apo-ACP + 0.0250106 Peptidoglycan polymer (n-1 subunits)  (cytosol)

31. Peptidoglycan subunit synthesis
   Undecaprenyl-diphospho-N-acetylmuramoyl--N-acetylglucosamine-L-ala-D-glu-meso-2-6-diaminopimeloyl-D-ala-D-ala + Peptidoglycan polymer (n-1 subunits) <-> Bactoprenyl diphosphate + Peptidoglycan polymer (n subunits)  (cytosol)
   Genes: SYNC_RS07285 and SYNC_RS03345

32. anteisoheptadecanoyl-CDPdiacylglycerol-serine O-phosphatidyltransferase, EC 2.7.8.8
   L-Serine + CDP-1,2-dianteisoheptadecanoylglycerol -> CMP + 2 H+ + Dianteisoheptadecanoylphosphatidylserine  (cytosol)

33. anteisoheptadecanoyl-phosphatidylserine decarboxylase, EC 4.1.1.65
   2 H+ + Dianteisoheptadecanoylphosphatidylserine -> CO2 + Dianteisoheptadecanoylphosphatidylethanolamine  (cytosol)

34. anteisoheptadecanoyl-glycerol-3-phosphate O-acyltransferase, EC 2.3.1.15
   Glycerol-3-phosphate + fa12coa -> CoA + 1-anteisoheptadecanoyl-sn-glycerol 3-phosphate  (cytosol)
   Genes: SYNC_RS11910 and SYNC_RS10100

35. 12-methyl-tetra-decanoyl-ACP:[acyl-carrier-protein] transferase, EC 2.3.1.0
   CoA + 2 H+ + 12-methyl-tetra-decanoyl-ACP <-> fa4coa + ACP  (cytosol)
   Genes: SYNC_RS13495 and SYNC_RS11920

36. anteisopentadecanoyl-glycerol-3-phosphate O-acyltransferase, EC 2.3.1.15
   Glycerol-3-phosphate + fa4coa -> CoA + 1-anteisopentadecanoyl-sn-glycerol 3-phosphate  (cytosol)
   Genes: SYNC_RS11910 and SYNC_RS10100

37. anteisopentadecanoyl-1-acylglycerol-3-phosphate O-acyltransferase, EC 2.3.1.51
   fa4coa + 1-anteisopentadecanoyl-sn-glycerol 3-phosphate -> CoA + H+ + 1,2-dianteisopentadecanoyl-sn-glycerol 3-phosphate  (cytosol)
   Genes: SYNC_RS11925

38. anteisopentadecanoyl-phosphatidate cytidylyltransferase, EC 2.7.7.41
   CTP + 1,2-dianteisopentadecanoyl-sn-glycerol 3-phosphate <-> PPi + H+ + CDP-1,2-dianteisopentadecanoylglycerol  (cytosol)
   Genes: SYNC_RS04790

39. anteisopentadecanoyl-CDPdiacylglycerol:sn-glycerol-3-phosphate 3-phosphatidyltransferase, EC 2.7.8.5
   Glycerol-3-phosphate + CDP-1,2-dianteisopentadecanoylglycerol <-> CMP + Dianteisopentadecanoylphosphatidylglycerophosphate  (cytosol)
   Genes: SYNC_RS08005

40. anteisopentadecanoyl-Diacylglycerol kinase, EC 2.7.1.107
   ATP + 1,2-Dianteisopentadecanoyl-sn-glycerol <-> ADP + 1,2-dianteisopentadecanoyl-sn-glycerol 3-phosphate  (cytosol)
   Genes: SYNC_RS12230

41. 12-methyl-tridecanoyl-ACP:[acyl-carrier-protein] transferase, EC 2.3.1.0
   CoA + 2 H+ + 12-methyl-tridecanoyl-ACP <-> fa1coa + ACP  (cytosol)
   Genes: SYNC_RS13495 and SYNC_RS11920

42. isotetradecanoyl-1-acylglycerol-3-phosphate O-acyltransferase, EC 2.3.1.51
   fa1coa + 1-isotetradecanoyl-sn-glycerol 3-phosphate -> CoA + H+ + 1,2-diisotetradecanoyl-sn-glycerol 3-phosphate  (cytosol)
   Genes: SYNC_RS11925

43. isotetradecanoyl-phosphatidate cytidylyltransferase, EC 2.7.7.41
   CTP + 1,2-diisotetradecanoyl-sn-glycerol 3-phosphate <-> PPi + H+ + CDP-1,2-diisotetradecanoylglycerol  (cytosol)
   Genes: SYNC_RS04790

44. isotetradecanoyl-CDPdiacylglycerol:sn-glycerol-3-phosphate 3-phosphatidyltransferase, EC 2.7.8.5
   Glycerol-3-phosphate + CDP-1,2-diisotetradecanoylglycerol <-> CMP + Diisotetradecanoylphosphatidylglycerophosphate  (cytosol)
   Genes: SYNC_RS08005

45. isotetradecanoyl-Diacylglycerol kinase, EC 2.7.1.107
   ATP + 1,2-Diisotetradecanoyl-sn-glycerol <-> ADP + 1,2-diisotetradecanoyl-sn-glycerol 3-phosphate  (cytosol)
   Genes: SYNC_RS12230

46. isotetradecanoyl-glycerol-3-phosphate O-acyltransferase, EC 2.3.1.15
   Glycerol-3-phosphate + fa1coa -> CoA + 1-isotetradecanoyl-sn-glycerol 3-phosphate  (cytosol)
   Genes: SYNC_RS11910 and SYNC_RS10100

47. 15-methyl-hexa-decanoyl-ACP:[acyl-carrier-protein] transferase, EC 2.3.1.0
   CoA + 2 H+ + 15-methyl-hexa-decanoyl-ACP <-> fa11coa + ACP  (cytosol)
   Genes: SYNC_RS13495 and SYNC_RS11920

48. isoheptadecanoyl-glycerol-3-phosphate O-acyltransferase, EC 2.3.1.15
   Glycerol-3-phosphate + fa11coa -> CoA + 1-isoheptadecanoyl-sn-glycerol 3-phosphate  (cytosol)
   Genes: SYNC_RS11910 and SYNC_RS10100

49. isoheptadecanoyl-1-acylglycerol-3-phosphate O-acyltransferase, EC 2.3.1.51
   fa11coa + 1-isoheptadecanoyl-sn-glycerol 3-phosphate -> CoA + H+ + 1,2-diisoheptadecanoyl-sn-glycerol 3-phosphate  (cytosol)
   Genes: SYNC_RS11925

50. isoheptadecanoyl-Diacylglycerol kinase, EC 2.7.1.107
   ATP + 1,2-Diisoheptadecanoyl-sn-glycerol <-> ADP + 1,2-diisoheptadecanoyl-sn-glycerol 3-phosphate  (cytosol)
   Genes: SYNC_RS12230

51. isoheptadecanoyl-phosphatidate cytidylyltransferase, EC 2.7.7.41
   CTP + 1,2-diisoheptadecanoyl-sn-glycerol 3-phosphate <-> PPi + H+ + CDP-1,2-diisoheptadecanoylglycerol  (cytosol)
   Genes: SYNC_RS04790

52. isoheptadecanoyl-CDPdiacylglycerol:sn-glycerol-3-phosphate 3-phosphatidyltransferase, EC 2.7.8.5
   Glycerol-3-phosphate + CDP-1,2-diisoheptadecanoylglycerol <-> CMP + Diisoheptadecanoylphosphatidylglycerophosphate  (cytosol)
   Genes: SYNC_RS08005

53. isoheptadecanoyl-Phosphatidylglycerophosphate phosphohydrolase, EC 3.1.3.27
   H2O + Diisoheptadecanoylphosphatidylglycerophosphate -> Phosphate + H+ + Diisoheptadecanoylphosphatidylglycerol  (cytosol)

54. isoheptadecanoyl-cardiolipin synthase
   2 Diisoheptadecanoylphosphatidylglycerol -> Glycerol + Isoheptadecanoylcardiolipin (B. subtilis)  (cytosol)

55. isoheptadecanoyl-CDPdiacylglycerol-serine O-phosphatidyltransferase, EC 2.7.8.8
   L-Serine + CDP-1,2-diisoheptadecanoylglycerol -> CMP + 2 H+ + Diisoheptadecanoylphosphatidylserine  (cytosol)

56. isoheptadecanoyl-phosphatidylserine decarboxylase, EC 4.1.1.65
   2 H+ + Diisoheptadecanoylphosphatidylserine -> CO2 + Diisoheptadecanoylphosphatidylethanolamine  (cytosol)

57. 3-methylbutanoyl-CoA:[acyl-carrier-protein] transferase, EC 2.3.1.0
   Isovaleryl-CoA + ACP <-> CoA + H+ + isovaleryl-ACP  (cytosol)
   Genes: SYNC_RS13495 and SYNC_RS11920

58. 3-methylbutanoyl-ACP:malonyl-[acyl-carrier-protein] C-acyltransferase (decarboxylating), EC 2.3.1.0
   Malonyl-acyl-carrierprotein- + isovaleryl-ACP -> CO2 + ACP + 5-methyl-3-oxo-hexanoyl-ACP  (cytosol)
   Genes: SYNC_RS11915 and SYNC_RS00685

59. 5-methyl-3-oxo-hexanoyl-ACP:NADP+ oxidoreductase, EC 1.1.1.0
   NADPH + H+ + 5-methyl-3-oxo-hexanoyl-ACP <-> NADP + 5-methyl-3-hydroxy-hexanoyl-ACP  (cytosol)
   Genes: SYNC_RS13070 and SYNC_RS09825 and SYNC_RS08835 and SYNC_RS04045

60. 5-methyl-3-hydroxy-hexanoyl-ACP hydro-lyase, EC 4.2.1.0
   5-methyl-3-hydroxy-hexanoyl-ACP -> H2O + 5-methyl-trans-hex-2-enoyl-ACP  (cytosol)

61. 5-methyl-trans-hex-2-enoyl-ACP:NAD+ oxidoreductase (A-specific), EC 1.3.1.0
   NADH + H+ + 5-methyl-trans-hex-2-enoyl-ACP -> NAD + 5-methyl-hexanoyl-ACP  (cytosol)
   Genes: SYNC_RS01240

62. 5-methyl-hexanoyl-ACP:malonyl-[acyl-carrier-protein] C-acyltransferase (decarboxylating), EC 2.3.1.0
   Malonyl-acyl-carrierprotein- + 5-methyl-hexanoyl-ACP -> CO2 + ACP + 7-methyl-3-oxo-octanoyl-ACP  (cytosol)
   Genes: SYNC_RS11915 and SYNC_RS00685

63. 7-methyl-3-oxo-octanoyl-ACP:NADP+ oxidoreductase, EC 1.1.1.0
   NADPH + H+ + 7-methyl-3-oxo-octanoyl-ACP <-> NADP + 7-methyl-3-hydroxy-octanoyl-ACP  (cytosol)
   Genes: SYNC_RS13070 and SYNC_RS09825 and SYNC_RS08835 and SYNC_RS04045

64. 7-methyl-3-hydroxy-octanoyl-ACP hydro-lyase, EC 4.2.1.0
   7-methyl-3-hydroxy-octanoyl-ACP -> H2O + 7-methyl-trans-oct-2-enoyl-ACP  (cytosol)

65. 7-methyl-trans-oct-2-enoyl-ACP:NAD+ oxidoreductase (A-specific), EC 1.3.1.0
   NADH + H+ + 7-methyl-trans-oct-2-enoyl-ACP -> NAD + 7-methyl-octanoyl-ACP  (cytosol)
   Genes: SYNC_RS01240

66. 7-methyl-octanoyl-ACP:malonyl-[acyl-carrier-protein] C-acyltransferase (decarboxylating), EC 2.3.1.0
   Malonyl-acyl-carrierprotein- + 7-methyl-octanoyl-ACP -> CO2 + ACP + 9-methyl-3-oxo-decanoyl-ACP  (cytosol)
   Genes: SYNC_RS11915 and SYNC_RS00685

67. 9-methyl-3-oxo-decanoyl-ACP:NADP+ oxidoreductase, EC 1.1.1.0
   NADPH + H+ + 9-methyl-3-oxo-decanoyl-ACP <-> NADP + 9-methyl-3-hydroxy-decanoyl-ACP  (cytosol)
   Genes: SYNC_RS13070 and SYNC_RS09825 and SYNC_RS08835 and SYNC_RS04045

68. 9-methyl-3-hydroxy-decanoyl-ACP hydro-lyase, EC 4.2.1.0
   9-methyl-3-hydroxy-decanoyl-ACP -> H2O + 9-methyl-trans-dec-2-enoyl-ACP  (cytosol)

69. 9-methyl-trans-dec-2-enoyl-ACP:NAD+ oxidoreductase (A-specific), EC 1.3.1.0
   NADH + H+ + 9-methyl-trans-dec-2-enoyl-ACP -> NAD + 9-methyl-decanoyl-ACP  (cytosol)
   Genes: SYNC_RS01240

70. 9-methyl-decanoyl-ACP:malonyl-[acyl-carrier-protein] C-acyltransferase (decarboxylating), EC 2.3.1.0
   Malonyl-acyl-carrierprotein- + 9-methyl-decanoyl-ACP -> CO2 + ACP + 11-methyl-3-oxo-dodecanoyl-ACP  (cytosol)
   Genes: SYNC_RS11915 and SYNC_RS00685

71. 11-methyl-3-oxo-dodecanoyl-ACP:NADP+ oxidoreductase, EC 1.1.1.0
   NADPH + H+ + 11-methyl-3-oxo-dodecanoyl-ACP <-> NADP + 11-methyl-3-hydroxy-dodecanoyl-ACP  (cytosol)
   Genes: SYNC_RS13070 and SYNC_RS09825 and SYNC_RS08835 and SYNC_RS04045

72. 11-methyl-3-hydroxy-dodecanoyl-ACP hydro-lyase, EC 4.2.1.0
   11-methyl-3-hydroxy-dodecanoyl-ACP -> H2O + 11-methyl-trans-dodec-2-enoyl-ACP  (cytosol)

73. 11-methyl-trans-dodec-2-enoyl-ACP:NAD+ oxidoreductase (A-specific), EC 1.3.1.0
   NADH + H+ + 11-methyl-trans-dodec-2-enoyl-ACP -> NAD + 11-methyl-dodecanoyl-ACP  (cytosol)
   Genes: SYNC_RS01240

74. 11-methyl-dodecanoyl-ACP:malonyl-[acyl-carrier-protein] C-acyltransferase (decarboxylating), EC 2.3.1.0
   Malonyl-acyl-carrierprotein- + 11-methyl-dodecanoyl-ACP -> CO2 + ACP + 13-methyl-3-oxo-tetra-decanoyl-ACP  (cytosol)
   Genes: SYNC_RS11915 and SYNC_RS00685

75. 13-methyl-3-oxo-tetra-decanoyl-ACP:NADP+ oxidoreductase, EC 1.1.1.0
   NADPH + H+ + 13-methyl-3-oxo-tetra-decanoyl-ACP <-> NADP + 13-methyl-3-hydroxy-tetra-decanoyl-ACP  (cytosol)
   Genes: SYNC_RS13070 and SYNC_RS09825 and SYNC_RS08835 and SYNC_RS04045

76. 13-methyl-3-hydroxy-tetra-decanoyl-ACP hydro-lyase, EC 4.2.1.0
   13-methyl-3-hydroxy-tetra-decanoyl-ACP -> H2O + 13-methyl-trans-tetra-dec-2-enoyl-ACP  (cytosol)

77. 13-methyl-trans-tetra-dec-2-enoyl-ACP:NAD+ oxidoreductase (A-specific), EC 1.3.1.0
   NADH + H+ + 13-methyl-trans-tetra-dec-2-enoyl-ACP -> NAD + 13-methyl-tetra-decanoyl-ACP  (cytosol)
   Genes: SYNC_RS01240

78. 13-methyl-tetra-decanoyl-ACP:malonyl-[acyl-carrier-protein] C-acyltransferase (decarboxylating), EC 2.3.1.0
   Malonyl-acyl-carrierprotein- + 13-methyl-tetra-decanoyl-ACP -> CO2 + ACP + 15-methyl-3-oxo-hexa-decanoyl-ACP  (cytosol)
   Genes: SYNC_RS11915 and SYNC_RS00685

79. 15-methyl-3-oxo-hexa-decanoyl-ACP:NADP+ oxidoreductase, EC 1.1.1.0
   NADPH + H+ + 15-methyl-3-oxo-hexa-decanoyl-ACP <-> NADP + 15-methyl-3-hydroxy-hexa-decanoyl-ACP  (cytosol)
   Genes: SYNC_RS13070 and SYNC_RS09825 and SYNC_RS08835 and SYNC_RS04045

80. 15-methyl-3-hydroxy-hexa-decanoyl-ACP hydro-lyase, EC 4.2.1.0
   15-methyl-3-hydroxy-hexa-decanoyl-ACP -> H2O + 15-methyl-trans-hexa-dec-2-enoyl-ACP  (cytosol)

81. 15-methyl-trans-hexa-dec-2-enoyl-ACP:NAD+ oxidoreductase (A-specific), EC 1.3.1.0
   NADH + H+ + 15-methyl-trans-hexa-dec-2-enoyl-ACP -> NAD + 15-methyl-hexa-decanoyl-ACP  (cytosol)
   Genes: SYNC_RS01240

82. 4-methyl-3-oxo-pentanoyl-ACP:NADP+ oxidoreductase, EC 1.1.1.0
   NADPH + H+ + 4-methyl-3-oxo-pentanoyl-ACP <-> NADP + 4-methyl-3-hydroxy-pentanoyl-ACP  (cytosol)
   Genes: SYNC_RS13070 and SYNC_RS09825 and SYNC_RS08835 and SYNC_RS04045

83. 4-methyl-3-oxo-hexanoyl-ACP:NADP+ oxidoreductase, EC 1.1.1.0
   NADPH + H+ + 4-methyl-3-oxo-hexanoyl-ACP <-> NADP + 4-methyl-3-hydroxy-hexanoyl-ACP  (cytosol)
   Genes: SYNC_RS13070 and SYNC_RS09825 and SYNC_RS08835 and SYNC_RS04045

84. 4-methyl-3-hydroxy-hexanoyl-ACP hydro-lyase, EC 4.2.1.0
   4-methyl-3-hydroxy-hexanoyl-ACP -> H2O + 4-methyl-trans-hex-2-enoyl-ACP  (cytosol)

85. 4-methyl-trans-hex-2-enoyl-ACP:NAD+ oxidoreductase (A-specific), EC 1.3.1.0
   NADH + H+ + 4-methyl-trans-hex-2-enoyl-ACP -> NAD + 4-methyl-hexanoyl-ACP  (cytosol)
   Genes: SYNC_RS01240

86. 4-methyl-hexanoyl-ACP:malonyl-[acyl-carrier-protein] C-acyltransferase (decarboxylating), EC 2.3.1.0
   Malonyl-acyl-carrierprotein- + 4-methyl-hexanoyl-ACP -> CO2 + ACP + 6-methyl-3-oxo-octanoyl-ACP  (cytosol)
   Genes: SYNC_RS11915 and SYNC_RS00685

87. 6-methyl-3-oxo-octanoyl-ACP:NADP+ oxidoreductase, EC 1.1.1.0
   NADPH + H+ + 6-methyl-3-oxo-octanoyl-ACP <-> NADP + 6-methyl-3-hydroxy-octanoyl-ACP  (cytosol)
   Genes: SYNC_RS13070 and SYNC_RS09825 and SYNC_RS08835 and SYNC_RS04045

88. 6-methyl-3-hydroxy-octanoyl-ACP hydro-lyase, EC 4.2.1.0
   6-methyl-3-hydroxy-octanoyl-ACP -> H2O + 6-methyl-trans-oct-2-enoyl-ACP  (cytosol)

89. 6-methyl-trans-oct-2-enoyl-ACP:NAD+ oxidoreductase (A-specific), EC 1.3.1.0
   NADH + H+ + 6-methyl-trans-oct-2-enoyl-ACP -> NAD + 6-methyl-octanoyl-ACP  (cytosol)
   Genes: SYNC_RS01240

90. 6-methyl-octanoyl-ACP:malonyl-[acyl-carrier-protein] C-acyltransferase (decarboxylating), EC 2.3.1.0
   Malonyl-acyl-carrierprotein- + 6-methyl-octanoyl-ACP -> CO2 + ACP + 8-methyl-3-oxo-decanoyl-ACP  (cytosol)
   Genes: SYNC_RS11915 and SYNC_RS00685

91. 8-methyl-3-oxo-decanoyl-ACP:NADP+ oxidoreductase, EC 1.1.1.0
   NADPH + H+ + 8-methyl-3-oxo-decanoyl-ACP <-> NADP + 8-methyl-3-hydroxy-decanoyl-ACP  (cytosol)
   Genes: SYNC_RS13070 and SYNC_RS09825 and SYNC_RS08835 and SYNC_RS04045

92. 8-methyl-3-hydroxy-decanoyl-ACP hydro-lyase, EC 4.2.1.0
   8-methyl-3-hydroxy-decanoyl-ACP -> H2O + 8-methyl-trans-dec-2-enoyl-ACP  (cytosol)

93. 8-methyl-trans-dec-2-enoyl-ACP:NAD+ oxidoreductase (A-specific), EC 1.3.1.0
   NADH + H+ + 8-methyl-trans-dec-2-enoyl-ACP -> NAD + 8-methyl-decanoyl-ACP  (cytosol)
   Genes: SYNC_RS01240

94. 8-methyl-decanoyl-ACP:malonyl-[acyl-carrier-protein] C-acyltransferase (decarboxylating), EC 2.3.1.0
   Malonyl-acyl-carrierprotein- + 8-methyl-decanoyl-ACP -> CO2 + ACP + 10-methyl-3-oxo-dodecanoyl-ACP  (cytosol)
   Genes: SYNC_RS11915 and SYNC_RS00685